# De Novo Triacylglycerol Biosynthesis TG(a-25:0/19:0/i-19:0) (SMP0038991, PW039895)

Organism: Homo sapiens
Category: Metabolic

## Description
A triglyceride (TG, triacylglycerol, TAG, or triacylglyceride) is an ester derived from glycerol and three fatty acids. Triglycerides are the main constituents of body fat in humans and other animals, as well as vegetable fat. They are also present in the blood to enable the bidirectional transference of adipose fat and blood glucose from the liver, and are a major component of human skin oils. (Wikipedia) De novo biosynthesis of triglycerides is also known as the phosphatidic acid pathway, and it is mainly associated with the liver and adipose tissue. All membrane-localized enzymes are coloured dark green in the image. First, dihydroxyacetone phosphate (or glycerone phosphate) from glycolysis is used by the cytosolic enzyme glycerol-3-phosphate dehydrogenase [NAD(+)] to synthesize sn-glycerol 3-phosphate. Second, the mitochondrial outer membrane enzyme glycerol-3-phosphate acyltransferase esterifies an acyl-group to the sn-1 position of sn-glycerol 3-phosphate to form 1-acyl-sn-glycerol 3-phosphate (lysophosphatidic acid or LPA). The next three steps are localized to the endoplasmic reticulum membrane. The enzyme 1-acyl-sn-glycerol-3-phosphate acyltransferase converts LPA into phosphatidic acid (1,2-diacyl-sn-glycerol 3-phosphate) by esterifying an acyl-group to the sn-2 position of the glycerol backbone. Next, magnesium-dependent phosphatidate phosphatase catalyzes the conversion of phosphatidic acid into diacylglycerol. Last, the enzyme diacylglycerol O-acyltransferase synthesizes triacylglycerol from diacylglycerol and a fatty acyl-CoA.

## Reactions and transport
1. NADH + Dihydroxyacetone phosphate + Hydrogen Ion => NAD + Glycerol 3-phosphate; enzyme: Glycerol-3-phosphate dehydrogenase [NAD(+)], cytoplasmic (GPD1)
2. Anteisopentacosanoyl-CoA + Glycerol 3-phosphate => Coenzyme A + LPA(a-25:0/0:0); enzyme: Glycerol-3-phosphate acyltransferase 1, mitochondrial (GPAM)
3. LPA(a-25:0/0:0) + Nonadecanoyl-CoA => Coenzyme A + PA(a-25:0/19:0); enzyme: 1-acyl-sn-glycerol-3-phosphate acyltransferase alpha (AGPAT1)
4. Water + PA(a-25:0/19:0) => DG(a-25:0/19:0/0:0) + Phosphate; enzyme: Phosphatidate phosphatase LPIN1 (LPIN1)
5. DG(a-25:0/19:0/0:0) + Isononadecanoyl-CoA => Coenzyme A + TG(a-25:0/19:0/i-19:0); enzyme: Diacylglycerol O-acyltransferase 1 (DGAT1)

## Linked pathways
Glycolysis via Dihydroxyacetone phosphate

## Proteins
Glycerol-3-phosphate acyltransferase 1, mitochondrial (GPAM, Q9HCL2); Glycerol-3-phosphate dehydrogenase [NAD(+)], cytoplasmic (GPD1, P21695); 1-acyl-sn-glycerol-3-phosphate acyltransferase alpha (AGPAT1, Q99943); Diacylglycerol O-acyltransferase 1 (DGAT1, O75907); Phosphatidate phosphatase LPIN1 (LPIN1, Q14693)

## Metabolites
Anteisopentacosanoyl-CoA; Coenzyme A; DG(a-25:0/19:0/0:0); Dihydroxyacetone phosphate; Glycerol 3-phosphate; Hydrogen Ion; Isononadecanoyl-CoA; LPA(a-25:0/0:0); NAD; NADH; Nonadecanoyl-CoA; PA(a-25:0/19:0); Phosphate; TG(a-25:0/19:0/i-19:0); Water

## References
PMID 18238778, PMID 21873652, PMID 16214399, PMID 8944226, PMID 24549054, PMID 7772607, PMID 14702039, PMID 17974005